Pathway: Two-component system - Legionella pneumophila Lens (serogroup 1)
KEGG pathway lpf02020
Organism: Legionella pneumophila Lens (serogroup 1) (Prokaryotes > Bacteria > other Gammaproteobacteria > Legionella)
The steps and any description are KEGG's general ones. This genome's genes are matched to them by orthology.
Class: Environmental Information Processing > Signal transduction

[Interactions and regulation (reference wiring, genes placed by orthology)]
* D-Glucose 6-phosphate is linked to lpl2474 [uhpC] (relation type not given).
* cpxA activates cpxR by phosphorylation.
* cpxR induces expression of htrA.
* csrA group (csrA, lvrC, lpl1432 [csrA], lpl1036 [csrA], plpl0003 [csrA], plpl0012 [csrA]) induces expression of gacS_letS.
* gacS_letS activates gacA_letA by phosphorylation.
* Copper is linked to lpl0751 [cusS] (relation type not given).
* lpl0751 [cusS] activates lpl0752 [cusR] by phosphorylation.
* L-Noradrenaline/L-Adrenaline activates lpl1253 [qseC].
* lpl1253 [qseC] activates lpl1254 [qseB] by phosphorylation.
* lpl1254 [qseB] induces expression of flaA, fliA and motA/motA2.
* Ubiquinone/Menaquinone/2-Demethylmenaquinone inhibits lpl2107 [arcB].
* pilS activates the complex of pilR + rpoN by phosphorylation.
* The complex of pilR + rpoN induces expression of lpl1879 [pilA].
* L-Noradrenaline/L-Adrenaline is linked to lpl1253 [qseC] (relation type not given).
* fleQ induces expression of fleS.
* fleS activates fleR by phosphorylation.
* rpoN induces expression of fleS.
* flgM inhibits fliA.

[Genes]
* lpl2511: hypothetical protein [K01113; EC 3.1.3.1]
* cpxA (lpl1604): Sensor histidine kinase [K07640; EC 2.7.13.3]
* cpxR (lpl1603): transcriptional regulatory protein CpxR [K07662]
* htrA (lpl1284): periplasmic serine protease Do; heat shock protein HtrA [K04771; EC 3.4.21.107]
* lpl0751: hypothetical protein [K07644; EC 2.7.13.3]
* lpl0752: hypothetical protein [K07665]
* lpl1253: hypothetical protein [K07645; EC 2.7.13.3]
* lpl1254: hypothetical protein [K07666]
* flaA (lpl1293): flagelline [K02406]
* fliA (lpl1746): sigma factor 28 [K02405]
* motA (lpl1745): flagellar motor protein MotA [K02556]
* motA2 (lpl2238): hypothetical protein [K02556]
* lpl2107: hypothetical protein [K07648; EC 2.7.13.3]
* lpl0454: hypothetical protein [K02259; EC 1.17.99.9]
* dnaA (lpl0001): Chromosomal replication initiator protein DnaA [K02313]
* lpl2367: hypothetical protein [K08641; EC 3.4.13.22]
* lpl2508: hypothetical protein [K08641; EC 3.4.13.22]
* sfcA (lpl1243): malate oxidoreductase [K00027; EC 1.1.1.38]
* lpl2901: hypothetical protein [K00027; EC 1.1.1.38]
* lpl2474: hypothetical protein [K07783]
* gacS_letS (lpl1876): Legionella transmission sensor LetS [K07678; EC 2.7.13.3]
* gacA_letA (lpl2571): Legionella transmission activator LetA [K07689]
* lpl1432: hypothetical protein [K03563]
* csrA (lpl0820): global regulator CsrA [K03563]
* lpl1036: hypothetical protein [K03563]
* plpl0003: hypothetical protein [K03563]
* lvrC (lpl0150): Legionella vir region protein [K03563]
* plpl0012: hypothetical protein [K03563]
* lpl2336: hypothetical protein [K01467; EC 3.5.2.6]
* glnD (lpl1684): hypothetical protein [K00990; EC 2.7.7.59]
* glnA (lpl1315): glutamine synthetase [K01915; EC 6.3.1.2]
* lpl2178: hypothetical protein [K01915; EC 6.3.1.2]
* lpl1789: hypothetical protein [K00626; EC 2.3.1.9]
* lpl1428: hypothetical protein [K00626; EC 2.3.1.9]
* lpl2171: hypothetical protein [K11103]
* pilS (lpl1181): hypothetical protein [K02668; EC 2.7.13.3]
* pilR (lpl1182): hypothetical protein [K02667]
* rpoN (lpl0518): RNA polymerase sigma-54 factor (sigma-L) [K03092]
* lpl1879: hypothetical protein [K02650]
* fleQ (lpl0884): transcriptional regulator FleQ [K10941]
* fleS (lpl1727): hypothetical protein [K10942; EC 2.7.13.3]
* fleR (lpl1726): hypothetical protein [K10943]
* lpl2053: hypothetical protein [K10914]
* lpl0295: hypothetical protein [K01425; EC 3.5.1.2]
* petA (lpl2633): hypothetical protein [K00411; EC 7.1.1.8]
* petB (lpl2632): hypothetical protein [K00412]
* petC (lpl2631): hypothetical protein [K00413]
* cydA (lpl1210): cytochrome d ubiquinol oxidase subunit I [K00425; EC 7.1.1.7]
* qxtA (lpl0254): hypothetical protein [K00425; EC 7.1.1.7]
* cydB (lpl1211): cytochrome d ubiquinol oxidase subunit II [K00426; EC 7.1.1.7]
* qxtB (lpl0255): hypothetical protein [K00426; EC 7.1.1.7]
* tolC (lpl0736): hypothetical protein [K12340]
* lpl2852: hypothetical protein [K12340]
* flgM (lpl0939): hypothetical protein [K02398]
